Phenylalanine, tyrosine and tryptophan biosynthesis in Lacticaseibacillus paracasei
Subsystem of Lactobacillus paracasei strain B2 (Tjmoutinho/Lactobacillus), a genome-scale metabolic model of Lacticaseibacillus paracasei. It holds 7 reactions and 9 genes.
The model file names no subsystems; reactions are grouped by the subsystem or pathway that their identifiers have in BiGG, VMH, KEGG or MetaCyc, so a group may be only a fragment of its pathway.

1. Shikimate:NADP+ 3-oxidoreductase (rxn01740_c), EC 1.1.1.25, 1.1.1.282
   NADP + Shikimate <=> NADPH + H+ + 3-Dehydroshikimate  (cytosol)
   Genes: 1597_._135_._peg_._1454 or 1597_._135_._peg_._1456

2. L-arogenate:2-oxoglutarate aminotransferase (rxn01270_c), EC 2.6.1.57, 2.6.1.78
   Oxaloacetate + Pretyrosine <=> L-Aspartate + Prephenate  (cytosol)
   Genes: 1597_._135_._peg_._1969 or 1597_._135_._peg_._2171

3. N-(5-Phospho-D-ribosyl)anthranilate:pyrophosphate phosphoribosyl-transferase (rxn00791_c), EC 2.4.2.18
   Anthranilate + PRPP => PPi + H+ + N-5-phosphoribosyl-anthranilate  (cytosol)
   Genes: 1597_._135_._peg_._2054

4. N-(5-Phospho-beta-D-ribosyl)anthranilate ketol-isomerase (rxn02508_c), EC 5.3.1.24
   N-5-phosphoribosyl-anthranilate <=> 1-(2-carboxyphenylamino)-1-deoxyribulose 5-phosphate  (cytosol)
   Genes: 1597_._135_._peg_._2056

5. 1-(2-Carboxyphenylamino)-1-deoxy-D-ribulose-5-phosphate carboxy-lyase(cyclizing) (rxn02507_c), EC 4.1.1.48
   H+ + 1-(2-carboxyphenylamino)-1-deoxyribulose 5-phosphate => H2O + CO2 + Indoleglycerol phosphate  (cytosol)
   Genes: 1597_._135_._peg_._2055

6. (1S,2R)-1-C-(indol-3-yl)glycerol 3-phosphate D-glyceraldehyde-3-phosphate-lyase (rxn01682_c), EC 4.1.2.8, 4.2.1.20
   Indoleglycerol phosphate <=> Glyceraldehyde3-phosphate + indol  (cytosol)
   Genes: 1597_._135_._peg_._2057 and 1597_._135_._peg_._2058

7. L-serine hydro-lyase (adding indole; L-tryptophan-forming) (rxn00474_c), EC 4.2.1.122, 4.2.1.20
   L-Serine + indol => H2O + L-Tryptophan  (cytosol)
   Genes: 1597_._135_._peg_._2057 and 1597_._135_._peg_._2058